Phenylalanine metabolism in Salmonella enterica subsp enterica serovar Enteritidis str CDC 2010K 1808
Subsystem of AGORA2 Salmonella enterica subsp enterica serovar Enteritidis str CDC 2010K 1808, a genome-scale metabolic model of Salmonella enterica subsp enterica serovar Enteritidis str CDC 2010K 1808, version 2.01. It holds 11 reactions and 21 genes.

reaction | equation | compartment | EC | gene rule | PMID
DDPA: 3-deoxy-D-arabino-heptulosonate 7-phosphate synthetase | D-Erythrose 4-phosphate + H2O + Phosphoenolpyruvate -> 2-Dehydro-3-deoxy-D-arabino-heptonate 7-phosphate + phosphate | cytosol | 4.1.2.15 | unknown gene and (SEEE1808_RS42380 or SEEE1808_RS46555 or SEEE1808_RS36935) and unknown gene | -
DHQS: 3-dehydroquinate synthase | 2-Dehydro-3-deoxy-D-arabino-heptonate 7-phosphate -> 3-Dehydroquinate + phosphate | cytosol | 4.2.3.4 | SEEE1808_RS38195 | -
DHQTi: 3-dehydroquinate dehydratase, irreversible | 3-Dehydroquinate -> 3-Dehydroshikimate + H2O | cytosol | 4.2.1.10 | SEEE1808_RS36885 | -
SHK3Dr: shikimate dehydrogenase | 3-Dehydroshikimate + H+ + NADPH <-> NADP+ + Shikimate | cytosol | 1.1.1.25 | SEEE1808_RS43890 or SEEE1808_RS36880 or SEEE1808_RS27255 | -
SHKK: shikimate kinase | ATP + Shikimate -> ADP + H+ + Shikimate 5-phosphate | cytosol | 2.7.1.71 | 886721.3.2986_1.peg or 886721.3.3566_3.peg | -
PSCVT: 3-phosphoshikimate 1-carboxyvinyltransferase | Phosphoenolpyruvate + Shikimate 5-phosphate <-> 5-O-(1-Carboxyvinyl)-3-phosphoshikimate + phosphate | cytosol | 2.5.1.19 | 886721.3.4677_6.peg | -
CHORS: chorismate synthase | 5-O-(1-Carboxyvinyl)-3-phosphoshikimate -> chorismate + phosphate | cytosol | 4.2.3.5 | 886721.3.1306.peg | -
CHORM: chorismate mutase | chorismate -> Prephenate | cytosol | 5.4.99.5 | 886721.3.3871_10_23.peg or 886721.3.3873_10_13.peg | -
LARGNAT: L-arogenate:2-oxoglutarate aminotransferase | L-Arogenate + Oxaloacetate <-> L-aspartate + Prephenate | cytosol | 2.6.1.57 | 886721.3.2220_16.peg or 886721.3.2461_21.peg or 886721.3.2506_21.peg or 886721.3.3764_21.peg or 886721.3.4008_21.peg or 886721.3.4657_21.peg or 886721.3.81_20.peg | -
PPNDH: prephenate dehydratase | H+ + Prephenate -> CO2 + H2O + keto-phenylpyruvate | cytosol | 4.2.1.51 | 886721.3.3873_10_13.peg | -
PHETA1: Phenylalanine Transaminase | 2-Oxoglutarate + L-phenylalanine <-> L-glutamate + keto-phenylpyruvate | cytosol | 2.6.1.1, 2.6.1.42, 2.6.1.5, 2.6.1.57, 2.6.1.58, 2.6.1.9 | 886721.3.2220_16.peg or 886721.3.2461_21.peg or 886721.3.2506_21.peg or 886721.3.3764_21.peg or 886721.3.4008_21.peg or 886721.3.4657_21.peg or 886721.3.81_20.peg | -

Genes: 886721.3.3871_10_23.peg, 886721.3.3873_10_13.peg, 886721.3.1306.peg, SEEE1808_RS42380, SEEE1808_RS46555, SEEE1808_RS36935, SEEE1808_RS38195, SEEE1808_RS36885, 886721.3.2220_16.peg, 886721.3.2461_21.peg, 886721.3.2506_21.peg, 886721.3.3764_21.peg, 886721.3.4008_21.peg, 886721.3.4657_21.peg, 886721.3.81_20.peg, 886721.3.4677_6.peg, SEEE1808_RS43890, SEEE1808_RS36880, SEEE1808_RS27255, 886721.3.2986_1.peg, 886721.3.3566_3.peg